Cysteine Metabolism in an organism or community that the file does not name
Subsystem of E. coli iJR904 (bioasp/meneco-pp), a genome-scale metabolic model of an organism or community that the file does not name. It holds 10 reactions.
The model file names no subsystems; reactions are grouped by the subsystem or pathway that their identifiers have in BiGG, VMH, KEGG or MetaCyc, so a group may be only a fragment of its pathway.

1. Alanyl aminopeptidase (cys-gly) (AMPTASECG), EC 3.4.11.1, 3.4.11.2, 3.4.11.23
   Cys Gly C5H10N2O3S + H2O → cys-L + Glycine  (cytosol)

2. Cysteine Desulfhydrase (CYSDS), EC 4.4.1.1, 4.4.1.28, 4.4.1.8
   cys-L + H2O → Pyruvate + Hydrogen sulfide + Ammonium  (cytosol)

3. Cysteine synthase (CYSS), EC 2.5.1.47, 2.5.1.65
   O-Acetyl-L-serine + Hydrogen sulfide → Acetate + H+ + cys-L  (cytosol)

4. L-cysteine sulfinic acid desulfurase (CYSSADS), EC 4.1.1.12, 4.4.1.1
   3-Sulfino-L-alanine + 2 H+ → ala-L + Sulfur dioxide  (cytosol)

5. 3-mercaptopyruvate sulfurtransferase (MCPST), EC 2.8.1.2
   Hydrogen cyanide + Mercaptopyruvate → Pyruvate + Thiocyanate + H+  (cytosol)

6. Sulfate adenyltransferase (SADT2), EC 2.7.7.4
   ATP C10H12N5O13P3 + GTP C10H12N5O14P3 + H2O + Sulfate → Diphosphate + Phosphate + GDP C10H12N5O11P2 + Adenosine 5'-phosphosulfate  (cytosol)

7. Adenylyl-sulfate kinase (ADSK), EC 2.7.1.25
   Adenosine 5'-phosphosulfate + ATP C10H12N5O13P3 → ADP C10H12N5O10P2 + H+ + 3'-Phosphoadenylyl sulfate  (cytosol)

8. Phosphoadenylyl-sulfate reductase (thioredoxin) (PAPSR), EC 1.8.4.8
   3'-Phosphoadenylyl sulfate + Reduced thioredoxin → Sulfite + 2 H+ + Oxidized thioredoxin + Adenosine 3',5'-bisphosphate  (cytosol)

9. 3',5'-bisphosphate nucleotidase (BPNT), EC 3.1.3.7, 3.1.3.97
   H2O + Adenosine 3',5'-bisphosphate → Phosphate + AMP C10H12N5O7P  (cytosol)

10. Phosphoadenylyl-sulfate reductase (glutaredoxin) (PAPSR2), EC 1.8.4.8
   Glutaredoxin (reduced) + 3'-Phosphoadenylyl sulfate → Sulfite + 2 H+ + Adenosine 3',5'-bisphosphate + Glutaredoxin (oxidized)  (cytosol)